Pathway: Metabolic pathways - Corynebacterium bovis (part 2 of 5)
KEGG pathway cbov01100
Organism: Corynebacterium bovis (Prokaryotes > Bacteria > Actinomycetota > Corynebacterium)
The steps and any description are KEGG's general ones. This genome's genes are matched to them by orthology.
Only part of this genome's gene assignments is listed here.

Guanine ribonucleotide biosynthesis, IMP => GDP,GTP (module M00050, complete in this genome):
(4) GDP <=> GTP. ATP + GDP <=> ADP + GTP (R00330, EC 2.7.4.6). Catalysed by nucleoside-diphosphate kinase: ndk.

Pyrimidine ribonucleotide biosynthesis, UMP => UDP/UTP,CDP/CTP (module M00052, complete in this genome):
(1) UMP <=> UDP. ATP + UMP <=> ADP + UDP (R00158, EC 2.7.4.22). Catalysed by uridylate kinase: pyrH (CBOVI_04530).
(2) UDP <=> UTP. ATP + UDP <=> ADP + UTP (R00156, EC 2.7.4.6). Catalysed by nucleoside-diphosphate kinase: ndk.
(3) UTP <=> CTP. ATP + UTP + Ammonia <=> ADP + Orthophosphate + CTP (R00571, EC 6.3.4.2). Catalysed by CTP synthase: pyrG (CBOVI_06105). Alternatively: ATP + UTP + L-Glutamine + H2O <=> ADP + Orthophosphate + CTP + L-Glutamate (R00573, EC 6.3.4.2). Catalysed by CTP synthase: pyrG.
(4) CTP <=> CDP. ATP + CDP <=> ADP + CTP (R00570, EC 2.7.4.6). Catalysed by nucleoside-diphosphate kinase: ndk.

Coenzyme A biosynthesis, pantothenate => CoA (module M00120, complete in this genome):
(1) Pantothenate <=> D-4'-Phosphopantothenate. ATP + Pantothenate <=> ADP + D-4'-Phosphopantothenate (R03018, EC 2.7.1.33). Catalysed by type I pantothenate kinase: coaA (CBOVI_03495).
(2) D-4'-Phosphopantothenate <=> (R)-4'-Phosphopantothenoyl-L-cysteine. CTP + D-4'-Phosphopantothenate + L-Cysteine <=> CMP + Diphosphate + (R)-4'-Phosphopantothenoyl-L-cysteine (R04231, EC 6.3.2.5). Catalysed by phosphopantothenoylcysteine decarboxylase / phosphopantothenate---cysteine ligase: coaBC (CBOVI_05380).
(3) (R)-4'-Phosphopantothenoyl-L-cysteine <=> Pantetheine 4'-phosphate. (R)-4'-Phosphopantothenoyl-L-cysteine <=> Pantetheine 4'-phosphate + CO2 (R03269, EC 4.1.1.36). Catalysed by phosphopantothenoylcysteine decarboxylase / phosphopantothenate---cysteine ligase: coaBC.
(4) Pantetheine 4'-phosphate <=> Dephospho-CoA. ATP + Pantetheine 4'-phosphate <=> Diphosphate + Dephospho-CoA (R03035, EC 2.7.7.3). Catalysed by pantetheine-phosphate adenylyltransferase: coaD (CBOVI_04355).
(5) Dephospho-CoA <=> CoA. ATP + Dephospho-CoA <=> ADP + CoA (R00130, EC 2.7.1.24). Catalysed by dephospho-CoA kinase: coaE (CBOVI_06305).

Galactofuranan biosynthesis, decaprenyl phosphate + UDP-GlcNAc (+ dTDP-Rha/UDP-Galf) => GL-5 (module M00888, complete in this genome):
(1) Decaprenol phosphate + UDP-N-acetyl-D-glucosamine <=> GlcNAc-pyrophosphoryldecaprenol. UDP-N-acetyl-D-glucosamine + Decaprenol phosphate <=> UMP + GlcNAc-pyrophosphoryldecaprenol (R12075, EC 2.7.8.35). Catalysed by UDP-GlcNAc:undecaprenyl-phosphate/decaprenyl-phosphate GlcNAc-1-phosphate transferase: wecA (CBOVI_03935).
(2) GlcNAc-pyrophosphoryldecaprenol + dTDP-L-rhamnose <=> Rhamnosyl-N-acetyl-glucosaminyl-decaprenyl diphosphate. dTDP-L-rhamnose + GlcNAc-pyrophosphoryldecaprenol <=> dTDP + Rhamnosyl-N-acetyl-glucosaminyl-decaprenyl diphosphate (R12077, EC 2.4.1.289). Catalysed by N-acetylglucosaminyl-diphospho-decaprenol L-rhamnosyltransferase: wbbL (CBOVI_02720).
(3) Rhamnosyl-N-acetyl-glucosaminyl-decaprenyl diphosphate + UDP-alpha-D-galactofuranose <=> Glycolipid 3. UDP-alpha-D-galactofuranose + Rhamnosyl-N-acetyl-glucosaminyl-decaprenyl diphosphate <=> UDP + Glycolipid 3 (R12078, EC 2.4.1.287). Catalysed by rhamnopyranosyl-N-acetylglucosaminyl-diphospho-decaprenol beta-1,3/1,4-galactofuranosyltransferase: glfT2 (CBOVI_10240).
(4) Glycolipid 3 <=> Glycolipid 4. UDP-alpha-D-galactofuranose + Glycolipid 3 <=> UDP + Glycolipid 4 (R12079, EC 2.4.1.287). Catalysed by rhamnopyranosyl-N-acetylglucosaminyl-diphospho-decaprenol beta-1,3/1,4-galactofuranosyltransferase: glfT2.
(5) Glycolipid 4 <=> Glycolipid 5. UDP-alpha-D-galactofuranose + Glycolipid 4 <=> UDP + Glycolipid 5 (R12080, EC 2.4.1.288). Catalysed by galactofuranosylgalactofuranosylrhamnosyl-N-acetylglucosaminyl-diphospho-decaprenol beta-1,5/1,6-galactofuranosyltransferase: glfT1 (CBOVI_09790).

Adenine ribonucleotide biosynthesis, IMP => ADP,ATP (module M00049, complete in this genome):
(1) IMP <=> N6-(1,2-Dicarboxyethyl)-AMP. GTP + IMP + L-Aspartate <=> GDP + Orthophosphate + N6-(1,2-Dicarboxyethyl)-AMP (R01135, EC 6.3.4.4). Catalysed by adenylosuccinate synthase: purA (CBOVI_09275).
(2) N6-(1,2-Dicarboxyethyl)-AMP <=> AMP. N6-(1,2-Dicarboxyethyl)-AMP <=> Fumarate + AMP (R01083, EC 4.3.2.2). Catalysed by adenylosuccinate lyase: purB.
(3) AMP <=> ADP. ATP + AMP <=> 2 ADP (R00127, EC 2.7.4.3). Catalysed by adenylate kinase: adk (CBOVI_02075).
(4) ADP <=> ATP. ATP + NDP <=> ADP + Nucleoside triphosphate (R00331, EC 2.7.4.6). Catalysed by nucleoside-diphosphate kinase: ndk.

UDP-Glc biosynthesis, Glc => UDP-Glc (module M00549, complete in this genome):
(1) alpha-D-Glucose <=> alpha-D-Glucose 6-phosphate. Reaction R01786 (glkA), as in step 1 of module M00001. Alternatively: Reaction R02189 (ppgK), as in step 1 of module M00001.
(2) alpha-D-Glucose 6-phosphate <=> D-Glucose 1-phosphate. D-Glucose 1-phosphate <=> alpha-D-Glucose 6-phosphate (R00959, EC 5.4.2.2). Catalysed by phosphoglucomutase: pgm (CBOVI_08005).
(3) D-Glucose 1-phosphate <=> UDP-glucose. UTP + D-Glucose 1-phosphate <=> Diphosphate + UDP-glucose (R00289, EC 2.7.7.9). Catalysed by UTP--glucose-1-phosphate uridylyltransferase: gtaB (CBOVI_03130).

Glycine cleavage system (module M00621, complete in this genome):
(1) Glycine + Lipoylprotein <=> [Protein]-S8-aminomethyldihydrolipoyllysine + CO2 (R03425, EC 1.4.4.2). Catalysed by glycine cleavage system P protein (glycine dehydrogenase): gcvP (CBOVI_09370).
(2) [Protein]-S8-aminomethyldihydrolipoyllysine + Tetrahydrofolate <=> Dihydrolipoylprotein + 5,10-Methylenetetrahydrofolate + Ammonia (R04125, EC 2.1.2.10). Catalysed by glycine cleavage system T protein (aminomethyltransferase): gcvT (CBOVI_09365).
(3) Dihydrolipoylprotein <=> Lipoylprotein. Dihydrolipoylprotein + NAD+ <=> Lipoylprotein + NADH + H+ (R03815, EC 1.8.1.4). Catalysed by dihydrolipoyl dehydrogenase: lpd.
(4) From the substrate of step 2: Glycine + Tetrahydrofolate <=> Ammonia + 5,10-Methylenetetrahydrofolate. Glycine + Tetrahydrofolate + NAD+ <=> 5,10-Methylenetetrahydrofolate + Ammonia + CO2 + NADH + H+ (R01221, EC 1.4.1.27). Catalysed by glycine cleavage system P protein (glycine dehydrogenase): gcvP; dihydrolipoyl dehydrogenase: lpd; glycine cleavage system T protein (aminomethyltransferase): gcvT; glycine cleavage system H protein: gcvH (CBOVI_09360).

Galactose degradation, Leloir pathway, galactose => alpha-D-glucose-1P (module M00632, complete in this genome):
(1) D-Galactose <=> alpha-D-Galactose (R10619, EC 5.1.3.3). Catalysed by aldose 1-epimerase: galM (CBOVI_06185).
(2) alpha-D-Galactose <=> alpha-D-Galactose 1-phosphate. ATP + alpha-D-Galactose <=> ADP + alpha-D-Galactose 1-phosphate (R01092, EC 2.7.1.6). Catalysed by galactokinase: galK (CBOVI_06165).
(3) alpha-D-Galactose 1-phosphate + UDP-glucose <=> UDP-alpha-D-galactose + D-Glucose 1-phosphate. UDP-glucose + alpha-D-Galactose 1-phosphate <=> D-Glucose 1-phosphate + UDP-alpha-D-galactose (R00955, EC 2.7.7.12). Catalysed by UDPglucose--hexose-1-phosphate uridylyltransferase: galT (CBOVI_06170).
(4) UDP-alpha-D-galactose <=> UDP-glucose. UDP-glucose <=> UDP-alpha-D-galactose (R00291, EC 5.1.3.2). Catalysed by UDP-glucose 4-epimerase: CBOVI_01350, galE (CBOVI_04910).

Leucine biosynthesis, 2-oxoisovalerate => 2-oxoisocaproate (module M00432, complete in this genome):
(1) 3-Methyl-2-oxobutanoic acid + Acetyl-CoA <=> alpha-Isopropylmalate. alpha-Isopropylmalate + CoA <=> Acetyl-CoA + 3-Methyl-2-oxobutanoic acid + H2O (R01213, EC 2.3.3.13). Catalysed by 2-isopropylmalate synthase: leuA (CBOVI_01090).
(2) alpha-Isopropylmalate => (2R,3S)-3-Isopropylmalate. alpha-Isopropylmalate <=> 2-Isopropylmaleate + H2O (R03968, EC 4.2.1.33). Catalysed by 3-isopropylmalate/(R)-2-methylmalate dehydratase large subunit: leuC (CBOVI_04290); 3-isopropylmalate/(R)-2-methylmalate dehydratase small subunit: leuD (CBOVI_04295). Then: (2R,3S)-3-Isopropylmalate <=> 2-Isopropylmaleate + H2O (R04001, EC 4.2.1.33). Catalysed by 3-isopropylmalate/(R)-2-methylmalate dehydratase large subunit: leuC; 3-isopropylmalate/(R)-2-methylmalate dehydratase small subunit: leuD.
(3) (2R,3S)-3-Isopropylmalate <=> 4-Methyl-2-oxopentanoate. (2R,3S)-3-Isopropylmalate + NAD+ <=> (2S)-2-Isopropyl-3-oxosuccinate + NADH + H+ (R04426, EC 1.1.1.85). Catalysed by 3-isopropylmalate dehydrogenase: leuB (CBOVI_04225). Then: 4-Methyl-2-oxopentanoate + CO2 <=> (2S)-2-Isopropyl-3-oxosuccinate (R01652). Non-enzymatic.

dTDP-L-Rha biosynthesis, Glc-1P => dTDP-L-Rha (module M00793, complete in this genome):
(1) D-Glucose 1-phosphate <=> dTDP-glucose. dTTP + D-Glucose 1-phosphate <=> Diphosphate + dTDP-glucose (R02328, EC 2.7.7.24). Catalysed by glucose-1-phosphate thymidylyltransferase: rmlA (CBOVI_01630).
(2) dTDP-glucose <=> dTDP-4-oxo-6-deoxy-D-glucose. dTDP-glucose <=> dTDP-4-oxo-6-deoxy-D-glucose + H2O (R06513, EC 4.2.1.46). Catalysed by dTDP-glucose 4,6-dehydratase: rmlB (CBOVI_01615).
(3) dTDP-4-oxo-6-deoxy-D-glucose <=> dTDP-4-dehydro-beta-L-rhamnose (R06514, EC 5.1.3.13). Catalysed by dTDP-4-dehydrorhamnose 3,5-epimerase: novW (CBOVI_01625).
(4) dTDP-4-dehydro-beta-L-rhamnose <=> dTDP-L-rhamnose. dTDP-L-rhamnose + NADP+ <=> dTDP-4-dehydro-beta-L-rhamnose + NADPH + H+ (R02777, EC 1.1.1.133). Catalysed by dTDP-4-dehydrorhamnose reductase: rmlD (CBOVI_02715).

Lipoic acid biosynthesis, plants and bacteria, octanoyl-ACP => dihydrolipoyl-E2/H (module M00881, complete in this genome):
(1) Octanoyl-[acp] <=> [Lipoyl-carrier protein E2]-N6-octanoyl-L-lysine. Octanoyl-[acp] + Lipoyl-carrier protein E2 <=> [Lipoyl-carrier protein E2]-N6-octanoyl-L-lysine + Acyl-carrier protein (R12427, EC 2.3.1.181). Catalysed by lipoyl(octanoyl) transferase: lipB (CBOVI_06860).
(2) [Lipoyl-carrier protein E2]-N6-octanoyl-L-lysine <=> Enzyme N6-(dihydrolipoyl)lysine. [Lipoyl-carrier protein E2]-N6-octanoyl-L-lysine + [Fe-S] cluster scaffold protein carrying a [4Fe-4S]2+ cluster + 2 S-Adenosyl-L-methionine + 2 Reduced [2Fe-2S] ferredoxin + 8 H+ <=> Enzyme N6-(dihydrolipoyl)lysine + [Fe-S] cluster scaffold protein + 2 Hydrogen sulfide + 4 Fe2+ + 2 L-Methionine + 2 5'-Deoxyadenosine + 2 Oxidized [2Fe-2S] ferredoxin (R12423, EC 2.8.1.8). Catalysed by lipoyl synthase: lipA1 (CBOVI_06865).
(3) From the substrate of step 1: Octanoyl-[acp] <=> [Glycine cleavage system H]-N6-octanoyl-L-lysine. Octanoyl-[acp] + Glycine cleavage system H <=> [Glycine cleavage system H]-N6-octanoyl-L-lysine + Acyl-carrier protein (R12428, EC 2.3.1.181). Catalysed by lipoyl(octanoyl) transferase: lipB.
(4) [Glycine cleavage system H]-N6-octanoyl-L-lysine <=> Dihydrolipoylprotein. [Glycine cleavage system H]-N6-octanoyl-L-lysine + [Fe-S] cluster scaffold protein carrying a [4Fe-4S]2+ cluster + 2 S-Adenosyl-L-methionine + 2 Reduced [2Fe-2S] ferredoxin + 8 H+ <=> Dihydrolipoylprotein + [Fe-S] cluster scaffold protein + 2 Hydrogen sulfide + 4 Fe2+ + 2 L-Methionine + 2 5'-Deoxyadenosine + 2 Oxidized [2Fe-2S] ferredoxin (R12424, EC 2.8.1.8). Catalysed by lipoyl synthase: lipA1.

Serine biosynthesis, glycerate-3P => serine (module M00020, complete in this genome):
(1) 3-Phospho-D-glycerate <=> 3-Phosphonooxypyruvate. 3-Phospho-D-glycerate + NAD+ <=> 3-Phosphonooxypyruvate + NADH + H+ (R01513, EC 1.1.1.95). Catalysed by D-3-phosphoglycerate dehydrogenase / 2-oxoglutarate reductase: serA (CBOVI_04200).
(2) 3-Phosphonooxypyruvate <=> O-Phospho-L-serine. O-Phospho-L-serine + 2-Oxoglutarate <=> 3-Phosphonooxypyruvate + L-Glutamate (R04173, EC 2.6.1.52). Catalysed by phosphoserine aminotransferase: serC (CBOVI_08285).
(3) O-Phospho-L-serine <=> L-Serine. O-Phospho-L-serine + H2O <=> L-Serine + Orthophosphate (R00582, EC 3.1.3.3). Catalysed by phosphoserine phosphatase: serB3 (CBOVI_07900).

Proline biosynthesis, glutamate => proline (module M00015, complete in this genome):
(1) L-Glutamate <=> L-Glutamyl 5-phosphate. ATP + L-Glutamate <=> ADP + L-Glutamyl 5-phosphate (R00239, EC 2.7.2.11). Catalysed by glutamate 5-kinase: proB (CBOVI_07575).
(2) L-Glutamyl 5-phosphate <=> L-Glutamate 5-semialdehyde. L-Glutamate 5-semialdehyde + Orthophosphate + NADP+ <=> L-Glutamyl 5-phosphate + NADPH + H+ (R03313, EC 1.2.1.41). Catalysed by glutamate-5-semialdehyde dehydrogenase: proA (CBOVI_07570).
(3) L-Glutamate 5-semialdehyde <=> (S)-1-Pyrroline-5-carboxylate. L-Glutamate 5-semialdehyde <=> (S)-1-Pyrroline-5-carboxylate + H2O (R03314). Non-enzymatic.
(4) (S)-1-Pyrroline-5-carboxylate <=> L-Proline. L-Proline + NADP+ <=> (S)-1-Pyrroline-5-carboxylate + NADPH + H+ (R01251, EC 1.5.1.2). Catalysed by pyrroline-5-carboxylate reductase: proC (CBOVI_01505).

Betaine biosynthesis, choline => betaine (module M00555, complete in this genome):
(1) Choline <=> Betaine aldehyde. Choline + Acceptor <=> Betaine aldehyde + Reduced acceptor (R01025, EC 1.1.99.1). Catalysed by choline dehydrogenase: betA (CBOVI_04455).
(2) Betaine aldehyde <=> Betaine. Betaine aldehyde + NAD+ + H2O <=> Betaine + NADH + 2 H+ (R02565, EC 1.2.1.8). Catalysed by betaine-aldehyde dehydrogenase: gbsA (CBOVI_04465). Alternatively: Betaine aldehyde + NADP+ + H2O <=> Betaine + NADPH + 2 H+ (R02566, EC 1.2.1.8). Catalysed by betaine-aldehyde dehydrogenase: gbsA.

Arginine biosynthesis, ornithine => arginine (module M00844, complete in this genome):
(1) Carbamoyl phosphate + L-Ornithine <=> L-Citrulline. Carbamoyl phosphate + L-Ornithine <=> Orthophosphate + L-Citrulline (R01398, EC 2.1.3.3). Catalysed by ornithine carbamoyltransferase: argF (CBOVI_06215).
(2) L-Citrulline + L-Aspartate <=> N-(L-Arginino)succinate. ATP + L-Citrulline + L-Aspartate <=> AMP + Diphosphate + N-(L-Arginino)succinate (R01954, EC 6.3.4.5). Catalysed by argininosuccinate synthase: argG (CBOVI_06205).
(3) N-(L-Arginino)succinate <=> L-Arginine + Fumarate. N-(L-Arginino)succinate <=> Fumarate + L-Arginine (R01086, EC 4.3.2.1). Catalysed by argininosuccinate lyase: argH (CBOVI_06200).

GDP-Man biosynthesis, Fru-6P => GDP-Man (module M01000, complete in this genome):
(1) D-Fructose 6-phosphate <=> D-Mannose 6-phosphate. D-Mannose 6-phosphate <=> D-Fructose 6-phosphate (R00772, EC 5.3.1.8). Catalysed by mannose-6-phosphate isomerase: manA (CBOVI_02750).
(2) D-Mannose 6-phosphate <=> D-Mannose 1-phosphate (R01818, EC 5.4.2.8). Catalysed by phosphomannomutase: CBOVI_02550, algC (CBOVI_02745).
(3) D-Mannose 1-phosphate <=> GDP-mannose. GTP + D-Mannose 1-phosphate <=> Diphosphate + GDP-mannose (R00885, EC 2.7.7.13). Catalysed by mannose-1-phosphate guanylyltransferase: hddC (CBOVI_02725).

Cysteine biosynthesis, serine => cysteine (module M00021, complete in this genome):
(1) L-Serine <=> O-Acetyl-L-serine. L-Serine + Acetyl-CoA <=> O-Acetyl-L-serine + CoA (R00586, EC 2.3.1.30). Catalysed by serine O-acetyltransferase: cysE (CBOVI_08410).
(2) O-Acetyl-L-serine + Hydrogen sulfide <=> L-Cysteine. O-Acetyl-L-serine + Hydrogen sulfide <=> L-Cysteine + Acetate (R00897, EC 2.5.1.47). Catalysed by cysteine synthase: cysK (CBOVI_08405).

Phosphate acetyltransferase-acetate kinase pathway, acetyl-CoA => acetate (module M00579, complete in this genome):
(1) Acetyl-CoA <=> Acetyl phosphate. Acetyl-CoA + Orthophosphate <=> CoA + Acetyl phosphate (R00230, EC 2.3.1.8). Catalysed by phosphate acetyltransferase: pta (CBOVI_09105).
(2) Acetyl phosphate <=> Acetate. ATP + Acetate <=> ADP + Acetyl phosphate (R00315, EC 2.7.2.1). Catalysed by acetate kinase: ackA (CBOVI_09100).

Proline degradation, proline => glutamate (module M00970, complete in this genome):
(1) L-Proline <=> (S)-1-Pyrroline-5-carboxylate. L-Proline + Quinone <=> (S)-1-Pyrroline-5-carboxylate + Hydroquinone (R01253, EC 1.5.5.2). Catalysed by RHH-type transcriptional regulator, proline utilization regulon repressor / proline dehydrogenase / delta 1-pyrroline-5-carboxylate dehydrogenase: putA (CBOVI_08045).
(2) (S)-1-Pyrroline-5-carboxylate <=> L-Glutamate 5-semialdehyde. L-Glutamate 5-semialdehyde <=> (S)-1-Pyrroline-5-carboxylate + H2O (R03314). Non-enzymatic.
(3) L-Glutamate 5-semialdehyde <=> L-Glutamate. L-Glutamate 5-semialdehyde + NADP+ + H2O <=> L-Glutamate + NADPH + H+ (R13148, EC 1.2.1.88). Catalysed by RHH-type transcriptional regulator, proline utilization regulon repressor / proline dehydrogenase / delta 1-pyrroline-5-carboxylate dehydrogenase: putA.

beta-Oxidation (module M00087, partly present):
(1) Palmitoyl-CoA <=> trans-Hexadec-2-enoyl-CoA. Palmitoyl-CoA + FAD <=> trans-Hexadec-2-enoyl-CoA + FADH2 (R01279, EC 1.3.3.6, 1.3.8.7). Catalysed by acyl-CoA oxidase: acrC1 (CBOVI_01340); acyl-CoA dehydrogenase: acrC2 (CBOVI_08805).
(2) trans-Hexadec-2-enoyl-CoA <=> (S)-3-Hydroxyhexadecanoyl-CoA. (S)-3-Hydroxyhexadecanoyl-CoA <=> trans-Hexadec-2-enoyl-CoA + H2O (R04738, EC 4.2.1.17). Catalysed by enoyl-CoA hydratase: echA8 (CBOVI_08400); 3-hydroxyacyl-CoA dehydrogenase / enoyl-CoA hydratase / 3-hydroxybutyryl-CoA epimerase: fadJ (CBOVI_09640).
(3) (S)-3-Hydroxyhexadecanoyl-CoA <=> 3-Oxopalmitoyl-CoA. (S)-3-Hydroxyhexadecanoyl-CoA + NAD+ <=> 3-Oxopalmitoyl-CoA + NADH + H+ (R04737, EC 1.1.1.35). Catalysed by 3-hydroxyacyl-CoA dehydrogenase / enoyl-CoA hydratase / 3-hydroxybutyryl-CoA epimerase: fadJ.
(4) 3-Oxopalmitoyl-CoA <=> Tetradecanoyl-CoA + Acetyl-CoA. Reaction R03991.
(5) Tetradecanoyl-CoA <=> trans-Tetradec-2-enoyl-CoA. Tetradecanoyl-CoA + FAD <=> trans-Tetradec-2-enoyl-CoA + FADH2 (R03990, EC 1.3.3.6, 1.3.8.7). Catalysed by acyl-CoA oxidase: acrC1; acyl-CoA dehydrogenase: acrC2.
(6) trans-Tetradec-2-enoyl-CoA <=> (S)-3-Hydroxytetradecanoyl-CoA. (S)-3-Hydroxytetradecanoyl-CoA <=> trans-Tetradec-2-enoyl-CoA + H2O (R04740, EC 4.2.1.17). Catalysed by enoyl-CoA hydratase: echA8; 3-hydroxyacyl-CoA dehydrogenase / enoyl-CoA hydratase / 3-hydroxybutyryl-CoA epimerase: fadJ.
(7) (S)-3-Hydroxytetradecanoyl-CoA <=> 3-Oxotetradecanoyl-CoA. (S)-3-Hydroxytetradecanoyl-CoA + NAD+ <=> 3-Oxotetradecanoyl-CoA + NADH (R04739, EC 1.1.1.35). Catalysed by 3-hydroxyacyl-CoA dehydrogenase / enoyl-CoA hydratase / 3-hydroxybutyryl-CoA epimerase: fadJ.
(8) 3-Oxotetradecanoyl-CoA <=> Lauroyl-CoA + Acetyl-CoA. Reaction R03858.
(9) Lauroyl-CoA <=> 2-trans-Dodecenoyl-CoA. Lauroyl-CoA + FAD <=> 2-trans-Dodecenoyl-CoA + FADH2 (R03857, EC 1.3.3.6, 1.3.8.7). Catalysed by acyl-CoA oxidase: acrC1; acyl-CoA dehydrogenase: acrC2.
(10) 2-trans-Dodecenoyl-CoA <=> (S)-3-Hydroxydodecanoyl-CoA. (S)-3-Hydroxydodecanoyl-CoA <=> 2-trans-Dodecenoyl-CoA + H2O (R04170, EC 4.2.1.17). Catalysed by enoyl-CoA hydratase: echA8; 3-hydroxyacyl-CoA dehydrogenase / enoyl-CoA hydratase / 3-hydroxybutyryl-CoA epimerase: fadJ.
(11) (S)-3-Hydroxydodecanoyl-CoA <=> 3-Oxododecanoyl-CoA. (S)-3-Hydroxydodecanoyl-CoA + NAD+ <=> 3-Oxododecanoyl-CoA + NADH + H+ (R04741, EC 1.1.1.35). Catalysed by 3-hydroxyacyl-CoA dehydrogenase / enoyl-CoA hydratase / 3-hydroxybutyryl-CoA epimerase: fadJ.
(12) 3-Oxododecanoyl-CoA <=> Decanoyl-CoA + Acetyl-CoA. Reaction R04742.
(13) Decanoyl-CoA <=> trans-Dec-2-enoyl-CoA. Decanoyl-CoA + FAD <=> trans-Dec-2-enoyl-CoA + FADH2 (R04754, EC 1.3.3.6, 1.3.8.7). Catalysed by acyl-CoA oxidase: acrC1; acyl-CoA dehydrogenase: acrC2.
(14) trans-Dec-2-enoyl-CoA <=> (S)-Hydroxydecanoyl-CoA. (S)-Hydroxydecanoyl-CoA <=> trans-Dec-2-enoyl-CoA + H2O (R04744, EC 4.2.1.17). Catalysed by enoyl-CoA hydratase: echA8; 3-hydroxyacyl-CoA dehydrogenase / enoyl-CoA hydratase / 3-hydroxybutyryl-CoA epimerase: fadJ.
(15) (S)-Hydroxydecanoyl-CoA <=> 3-Oxodecanoyl-CoA. Reaction R04743.
(16) 3-Oxodecanoyl-CoA <=> Octanoyl-CoA + Acetyl-CoA. Reaction R03778.
(17) Octanoyl-CoA <=> trans-Oct-2-enoyl-CoA. Octanoyl-CoA + FAD <=> trans-Oct-2-enoyl-CoA + FADH2 (R03777, EC 1.3.3.6, 1.3.8.7). Catalysed by acyl-CoA oxidase: acrC1; acyl-CoA dehydrogenase: acrC2.
(18) trans-Oct-2-enoyl-CoA <=> (S)-3-Hydroxyoctanoyl-CoA. (S)-3-Hydroxyoctanoyl-CoA <=> trans-Oct-2-enoyl-CoA + H2O (R04746, EC 4.2.1.17). Catalysed by enoyl-CoA hydratase: echA8; 3-hydroxyacyl-CoA dehydrogenase / enoyl-CoA hydratase / 3-hydroxybutyryl-CoA epimerase: fadJ.
(19) (S)-3-Hydroxyoctanoyl-CoA <=> 3-Oxooctanoyl-CoA. (S)-3-Hydroxyoctanoyl-CoA + NAD+ <=> 3-Oxooctanoyl-CoA + NADH + H+ (R04745, EC 1.1.1.35). Catalysed by 3-hydroxyacyl-CoA dehydrogenase / enoyl-CoA hydratase / 3-hydroxybutyryl-CoA epimerase: fadJ.
(20) 3-Oxooctanoyl-CoA <=> Hexanoyl-CoA + Acetyl-CoA. Reaction R04747.
(21) Hexanoyl-CoA <=> trans-Hex-2-enoyl-CoA. Hexanoyl-CoA + FAD <=> trans-Hex-2-enoyl-CoA + FADH2 (R04751, EC 1.3.3.6, 1.3.8.7). Catalysed by acyl-CoA oxidase: acrC1; acyl-CoA dehydrogenase: acrC2.
(22) trans-Hex-2-enoyl-CoA <=> (S)-Hydroxyhexanoyl-CoA. (S)-Hydroxyhexanoyl-CoA <=> trans-Hex-2-enoyl-CoA + H2O (R04749, EC 4.2.1.17). Catalysed by enoyl-CoA hydratase: echA8; 3-hydroxyacyl-CoA dehydrogenase / enoyl-CoA hydratase / 3-hydroxybutyryl-CoA epimerase: fadJ.
(23) (S)-Hydroxyhexanoyl-CoA <=> 3-Oxohexanoyl-CoA. (S)-Hydroxyhexanoyl-CoA + NAD+ <=> 3-Oxohexanoyl-CoA + NADH + H+ (R04748, EC 1.1.1.35). Catalysed by 3-hydroxyacyl-CoA dehydrogenase / enoyl-CoA hydratase / 3-hydroxybutyryl-CoA epimerase: fadJ.
(24) 3-Oxohexanoyl-CoA <=> Butanoyl-CoA + Acetyl-CoA. Acetyl-CoA + Butanoyl-CoA <=> CoA + 3-Oxohexanoyl-CoA (R01177, EC 2.3.1.9). Catalysed by acetyl-CoA C-acetyltransferase: CBOVI_03040, fadI (CBOVI_06310), fadA (CBOVI_09635).
(25) Butanoyl-CoA <=> Crotonoyl-CoA. Butanoyl-CoA + FAD <=> FADH2 + Crotonoyl-CoA (R01175, EC 1.3.3.6, 1.3.8.7). Catalysed by acyl-CoA oxidase: acrC1; acyl-CoA dehydrogenase: acrC2.
(26) Crotonoyl-CoA <=> (S)-3-Hydroxybutanoyl-CoA. (S)-3-Hydroxybutanoyl-CoA <=> Crotonoyl-CoA + H2O (R03026, EC 4.2.1.17). Catalysed by enoyl-CoA hydratase: echA8; 3-hydroxyacyl-CoA dehydrogenase / enoyl-CoA hydratase / 3-hydroxybutyryl-CoA epimerase: fadJ.
(27) (S)-3-Hydroxybutanoyl-CoA <=> Acetoacetyl-CoA. (S)-3-Hydroxybutanoyl-CoA + NAD+ <=> Acetoacetyl-CoA + NADH + H+ (R01975, EC 1.1.1.35). Catalysed by 3-hydroxyacyl-CoA dehydrogenase / enoyl-CoA hydratase / 3-hydroxybutyryl-CoA epimerase: fadJ.
(28) Acetoacetyl-CoA <=> Acetyl-CoA. 2 Acetyl-CoA <=> CoA + Acetoacetyl-CoA (R00238, EC 2.3.1.9). Catalysed by acetyl-CoA C-acetyltransferase: CBOVI_03040, fadI, fadA.

Histidine biosynthesis, PRPP => histidine (module M00026, partly present):
(1) 5-Phospho-alpha-D-ribose 1-diphosphate <=> 1-(5-Phospho-D-ribosyl)-ATP. 1-(5-Phospho-D-ribosyl)-ATP + Diphosphate <=> ATP + 5-Phospho-alpha-D-ribose 1-diphosphate (R01071, EC 2.4.2.17). Catalysed by ATP phosphoribosyltransferase: hisG (CBOVI_05690).
(2) 1-(5-Phospho-D-ribosyl)-ATP <=> Phosphoribosyl-AMP. Reaction R04035.
(3) Phosphoribosyl-AMP <=> 5-(5-Phospho-D-ribosylaminoformimino)-1-(5-phosphoribosyl)-imidazole-4-carboxamide. Phosphoribosyl-AMP + H2O <=> 5-(5-Phospho-D-ribosylaminoformimino)-1-(5-phosphoribosyl)-imidazole-4-carboxamide (R04037, EC 3.5.4.19). Catalysed by phosphoribosyl-AMP cyclohydrolase: CBOVI_06425.
(4) 5-(5-Phospho-D-ribosylaminoformimino)-1-(5-phosphoribosyl)-imidazole-4-carboxamide <=> N-(5'-Phospho-D-1'-ribulosylformimino)-5-amino-1-(5''-phospho-D-ribosyl)-4-imidazolecarboxamide (R04640, EC 5.3.1.16). Catalysed by phosphoribosyl isomerase A: priA2 (CBOVI_06440).
(5) N-(5'-Phospho-D-1'-ribulosylformimino)-5-amino-1-(5''-phospho-D-ribosyl)-4-imidazolecarboxamide <=> D-erythro-1-(Imidazol-4-yl)glycerol 3-phosphate. N-(5'-Phospho-D-1'-ribulosylformimino)-5-amino-1-(5''-phospho-D-ribosyl)-4-imidazolecarboxamide + L-Glutamine <=> D-erythro-1-(Imidazol-4-yl)glycerol 3-phosphate + 1-(5'-Phosphoribosyl)-5-amino-4-imidazolecarboxamide + L-Glutamate (R04558, EC 4.3.2.10). Catalysed by imidazole glycerol-phosphate synthase subunit HisF: hisF (CBOVI_06430); imidazole glycerol-phosphate synthase subunit HisH: hisH (CBOVI_06445).
(6) D-erythro-1-(Imidazol-4-yl)glycerol 3-phosphate <=> 3-(Imidazol-4-yl)-2-oxopropyl phosphate. D-erythro-1-(Imidazol-4-yl)glycerol 3-phosphate <=> 3-(Imidazol-4-yl)-2-oxopropyl phosphate + H2O (R03457, EC 4.2.1.19). Catalysed by imidazoleglycerol-phosphate dehydratase: hisB (CBOVI_06455).
(7) 3-(Imidazol-4-yl)-2-oxopropyl phosphate <=> L-Histidinol phosphate. L-Histidinol phosphate + 2-Oxoglutarate <=> 3-(Imidazol-4-yl)-2-oxopropyl phosphate + L-Glutamate (R03243, EC 2.6.1.9). Catalysed by histidinol-phosphate aminotransferase: pat (CBOVI_00945), hisC (CBOVI_06460).
(8) L-Histidinol phosphate <=> L-Histidinol. L-Histidinol phosphate + H2O <=> L-Histidinol + Orthophosphate (R03013, EC 3.1.3.15). Catalysed by histidinol-phosphatase: hisN (CBOVI_08060).
(9) L-Histidinol <=> L-Histidinal. L-Histidinol + NAD+ <=> L-Histidinal + NADH + H+ (R03012, EC 1.1.1.23). Catalysed by histidinol dehydrogenase: hisD (CBOVI_06465).
(10) L-Histidinal <=> L-Histidine. L-Histidinal + H2O + NAD+ <=> L-Histidine + NADH + H+ (R01163, EC 1.1.1.23). Catalysed by histidinol dehydrogenase: hisD.

Heme biosynthesis, plants and bacteria, glutamate => heme (module M00121, partly present):
(1) L-Glutamate <=> L-Glutamyl-tRNA(Glu). tRNA(Glu) + L-Glutamate + ATP <=> L-Glutamyl-tRNA(Glu) + Diphosphate + AMP (R05578, EC 6.1.1.17). Catalysed by glutamyl-tRNA synthetase: gltX1 (CBOVI_01005), gltX2 (CBOVI_04255).
(2) L-Glutamyl-tRNA(Glu) <=> (S)-4-Amino-5-oxopentanoate. Reaction R04109 (hemA), as in step 1 of module M00926.
(3) (S)-4-Amino-5-oxopentanoate <=> 5-Aminolevulinate. Reaction R02272 (hemL2), as in step 2 of module M00926.
(4) 5-Aminolevulinate <=> Porphobilinogen. Reaction R00036 (hemB), as in step 3 of module M00926.
(5) Porphobilinogen <=> Hydroxymethylbilane. Reaction R00084 (hemC), as in step 4 of module M00926.
(6) Hydroxymethylbilane <=> Uroporphyrinogen III. Reaction R03165 (nasF), as in step 5 of module M00926.
(7) Uroporphyrinogen III <=> Coproporphyrinogen III. Reaction R03197 (hemE), as in step 6 of module M00926.
(8) Coproporphyrinogen III <=> Protoporphyrinogen IX. Reaction R03220 or R06895.
(9) Protoporphyrinogen IX <=> Protoporphyrin. Protoporphyrinogen IX + 3 Oxygen <=> Protoporphyrin + 3 Hydrogen peroxide (R03222, EC 1.3.3.4). Catalysed by protoporphyrinogen/coproporphyrinogen III oxidase: hemY.
(10) Protoporphyrin <=> Heme. Protoporphyrin + Fe2+ <=> Heme + 2 H+ (R00310, EC 4.98.1.1). Catalysed by protoporphyrin/coproporphyrin ferrochelatase: hemH.

Riboflavin biosynthesis, plants and bacteria, GTP => riboflavin/FMN/FAD (module M00125, partly present):
(1) GTP <=> 2,5-Diamino-6-(5-phospho-D-ribosylamino)pyrimidin-4(3H)-one. GTP + 4 H2O <=> Formate + 2,5-Diamino-6-(5-phospho-D-ribosylamino)pyrimidin-4(3H)-one + 2 Orthophosphate (R00425, EC 3.5.4.25). Catalysed by 3,4-dihydroxy 2-butanone 4-phosphate synthase / GTP cyclohydrolase II: ribBA (CBOVI_05425).
(2) 2,5-Diamino-6-(5-phospho-D-ribosylamino)pyrimidin-4(3H)-one <=> 5-Amino-6-(5'-phosphoribosylamino)uracil. 2,5-Diamino-6-(5-phospho-D-ribosylamino)pyrimidin-4(3H)-one + H2O <=> 5-Amino-6-(5'-phosphoribosylamino)uracil + Ammonia (R03459, EC 3.5.4.26). Catalysed by diaminohydroxyphosphoribosylaminopyrimidine deaminase / 5-amino-6-(5-phosphoribosylamino)uracil reductase: ribD (CBOVI_05415).
(3) 5-Amino-6-(5'-phosphoribosylamino)uracil <=> 5-Amino-6-(5'-phospho-D-ribitylamino)uracil. 5-Amino-6-(5'-phospho-D-ribitylamino)uracil + NADP+ <=> 5-Amino-6-(5'-phosphoribosylamino)uracil + NADPH + H+ (R03458, EC 1.1.1.193). Catalysed by diaminohydroxyphosphoribosylaminopyrimidine deaminase / 5-amino-6-(5-phosphoribosylamino)uracil reductase: ribD.
(4) 5-Amino-6-(5'-phospho-D-ribitylamino)uracil <=> 5-Amino-6-(1-D-ribitylamino)uracil. Reaction R07280.
(5) New starting compound: D-Ribulose 5-phosphate <=> L-3,4-Dihydroxybutan-2-one 4-phosphate. D-Ribulose 5-phosphate <=> L-3,4-Dihydroxybutan-2-one 4-phosphate + Formate (R07281, EC 4.1.99.12). Catalysed by 3,4-dihydroxy 2-butanone 4-phosphate synthase / GTP cyclohydrolase II: ribBA.
(6) 5-Amino-6-(1-D-ribitylamino)uracil + L-3,4-Dihydroxybutan-2-one 4-phosphate <=> 6,7-Dimethyl-8-(D-ribityl)lumazine. 5-Amino-6-(1-D-ribitylamino)uracil + L-3,4-Dihydroxybutan-2-one 4-phosphate <=> 6,7-Dimethyl-8-(D-ribityl)lumazine + 2 H2O + Orthophosphate (R04457, EC 2.5.1.78). Catalysed by 6,7-dimethyl-8-ribityllumazine synthase: ribH (CBOVI_05430).
(7) 6,7-Dimethyl-8-(D-ribityl)lumazine <=> Riboflavin. 2 6,7-Dimethyl-8-(D-ribityl)lumazine <=> Riboflavin + 5-Amino-6-(1-D-ribitylamino)uracil (R00066, EC 2.5.1.9). Catalysed by riboflavin synthase: ribE (CBOVI_05420).
(8) Riboflavin <=> FMN. ATP + Riboflavin <=> ADP + FMN (R00549, EC 2.7.1.26). Catalysed by riboflavin kinase / FMN adenylyltransferase: ribF (CBOVI_04680).
(9) FMN <=> FAD. ATP + FMN <=> Diphosphate + FAD (R00161, EC 2.7.7.2). Catalysed by riboflavin kinase / FMN adenylyltransferase: ribF.

C5 isoprenoid biosynthesis, non-mevalonate pathway (module M00096, partly present):
(1) D-Glyceraldehyde 3-phosphate + Pyruvate <=> 1-Deoxy-D-xylulose 5-phosphate. Pyruvate + D-Glyceraldehyde 3-phosphate <=> 1-Deoxy-D-xylulose 5-phosphate + CO2 (R05636, EC 2.2.1.7). Catalysed by 1-deoxy-D-xylulose-5-phosphate synthase: dxs (CBOVI_05000).
(2) 1-Deoxy-D-xylulose 5-phosphate <=> 2-C-Methyl-D-erythritol 4-phosphate. 2-C-Methyl-D-erythritol 4-phosphate + NADP+ <=> 1-Deoxy-D-xylulose 5-phosphate + NADPH + H+ (R05688, EC 1.1.1.267). Catalysed by 1-deoxy-D-xylulose-5-phosphate reductoisomerase: dxr (CBOVI_04560).
(3) 2-C-Methyl-D-erythritol 4-phosphate <=> 4-(Cytidine 5'-diphospho)-2-C-methyl-D-erythritol. 2-C-Methyl-D-erythritol 4-phosphate + CTP <=> 4-(Cytidine 5'-diphospho)-2-C-methyl-D-erythritol + Diphosphate (R05633, EC 2.7.7.60). Catalysed by 2-C-methyl-D-erythritol 4-phosphate cytidylyltransferase: ispD (CBOVI_08750).
(4) 4-(Cytidine 5'-diphospho)-2-C-methyl-D-erythritol <=> 2-Phospho-4-(cytidine 5'-diphospho)-2-C-methyl-D-erythritol. 4-(Cytidine 5'-diphospho)-2-C-methyl-D-erythritol + ATP <=> 2-Phospho-4-(cytidine 5'-diphospho)-2-C-methyl-D-erythritol + ADP (R05634, EC 2.7.1.148). Catalysed by 4-diphosphocytidyl-2-C-methyl-D-erythritol kinase: ispE (CBOVI_03235).
(5) 2-Phospho-4-(cytidine 5'-diphospho)-2-C-methyl-D-erythritol <=> 2-C-Methyl-D-erythritol 2,4-cyclodiphosphate. 2-Phospho-4-(cytidine 5'-diphospho)-2-C-methyl-D-erythritol <=> 2-C-Methyl-D-erythritol 2,4-cyclodiphosphate + CMP (R05637, EC 4.6.1.12). Catalysed by 2-C-methyl-D-erythritol 2,4-cyclodiphosphate synthase: ispF (CBOVI_08745).
(6) 2-C-Methyl-D-erythritol 2,4-cyclodiphosphate <=> 1-Hydroxy-2-methyl-2-butenyl 4-diphosphate. 2-C-Methyl-D-erythritol 2,4-cyclodiphosphate + 2 Reduced ferredoxin <=> 1-Hydroxy-2-methyl-2-butenyl 4-diphosphate + H2O + 2 Oxidized ferredoxin (R08689, EC 1.17.7.1). Catalysed by (E)-4-hydroxy-3-methylbut-2-enyl-diphosphate synthase: ispG (CBOVI_04570). Alternatively: 1-Hydroxy-2-methyl-2-butenyl 4-diphosphate + H2O + Oxidized flavodoxin <=> 2-C-Methyl-D-erythritol 2,4-cyclodiphosphate + Reduced flavodoxin (R10859, EC 1.17.7.3). Catalysed by (E)-4-hydroxy-3-methylbut-2-enyl-diphosphate synthase: ispG.
(7) 1-Hydroxy-2-methyl-2-butenyl 4-diphosphate <=> Isopentenyl diphosphate. 1-Hydroxy-2-methyl-2-butenyl 4-diphosphate + 2 Reduced ferredoxin + 2 H+ <=> Isopentenyl diphosphate + 2 Oxidized ferredoxin + H2O (R05884, EC 1.17.7.4). Catalysed by 4-hydroxy-3-methylbut-2-en-1-yl diphosphate reductase: ispH (CBOVI_03585).
(8) Isopentenyl diphosphate <=> Dimethylallyl diphosphate. Reaction R01123.

Menaquinone biosynthesis, chorismate (+ polyprenyl-PP) => menaquinol (module M00116, partly present):
(1) Chorismate <=> Isochorismate (R01717, EC 5.4.4.2). Catalysed by isochorismate synthase: dhbC (CBOVI_04250).
(2) Isochorismate <=> 2-Succinyl-5-enolpyruvyl-6-hydroxy-3-cyclohexene-1-carboxylate. Isochorismate + 2-Oxoglutarate <=> 2-Succinyl-5-enolpyruvyl-6-hydroxy-3-cyclohexene-1-carboxylate + CO2 (R08165, EC 2.2.1.9). Catalysed by 2-succinyl-5-enolpyruvyl-6-hydroxy-3-cyclohexene-1-carboxylate synthase: menD (CBOVI_01690).
(3) 2-Succinyl-5-enolpyruvyl-6-hydroxy-3-cyclohexene-1-carboxylate <=> (1R,6R)-6-Hydroxy-2-succinylcyclohexa-2,4-diene-1-carboxylate. Reaction R08166.
(4) (1R,6R)-6-Hydroxy-2-succinylcyclohexa-2,4-diene-1-carboxylate <=> 2-Succinylbenzoate. 2-Succinylbenzoate + H2O <=> (1R,6R)-6-Hydroxy-2-succinylcyclohexa-2,4-diene-1-carboxylate (R04031, EC 4.2.1.113). Catalysed by o-succinylbenzoate synthase: CBOVI_01685.
